Biosynthesis of unsaturated fatty acids in Caldivirga maquilingensis (strain ATCC 700844 / DSM 13496 / JCM 10307 / IC-167)
Subsystem of Path2Models BMID000000141624, a genome-scale metabolic model of Caldivirga maquilingensis (strain ATCC 700844 / DSM 13496 / JCM 10307 / IC-167). It holds 2 reactions and 3 genes.
The model assigns no subsystems; reactions are grouped by the KEGG pathway of their KEGG reaction, so a group may be only a fragment of its pathway. Arrows are two-way because the pipeline did not curate directions.

reaction | equation | compartment | EC | gene rule | PMID
MNXR192_i: R07763 | H(+) + 3-Oxostearoyl-[acp] + NADPH <-> 3-Hydroxyoctadecanoyl-[acp] + NADP(+) | intracellular | 1.1.1.100 | CMAQ_RS00280 or CMAQ_RS04280 or CMAQ_RS07125 | -
MNXR60504_i: R07759 | H(+) + 3-oxooctadecanoyl-CoA(4-) + NADPH <-> 3-hydroxyoctadecanoyl-CoA(4-) + NADP(+) | intracellular | 1.1.1.-, 1.1.1.211, 1.1.1.330 | CMAQ_RS00280 or CMAQ_RS04280 or CMAQ_RS07125 | -

Genes: CMAQ_RS00280, CMAQ_RS04280, CMAQ_RS07125